# Cardiolipin Biosynthesis CL(20:4(8Z,11Z,14Z,17Z)/20:3(5Z,8Z,11Z)/18:2(9Z,12Z)/18:2(9Z,12Z)) (SMP0072234, PW073250)

Organism: Mus musculus
Category: Metabolic

## Description
Cardiolipin (CL) is an important component of the inner mitochondrial membrane where it constitutes about 20% of the total lipid composition. It is essential for the optimal function of numerous enzymes that are involved in mitochondrial energy metabolism (Wikipedia). Cardiolipin biosynthesis occurs mainly in the mitochondria, but there also exists an alternative synthesis route for CDP-diacylglycerol that takes place in the endoplasmic reticulum. This second route may supplement this pathway. All membrane-localized enzymes are coloured dark green in the image. First, dihydroxyacetone phosphate (or glycerone phosphate) from glycolysis is used by the cytosolic enzyme glycerol-3-phosphate dehydrogenase [NAD(+)] to synthesize sn-glycerol 3-phosphate. Second, the mitochondrial outer membrane enzyme glycerol-3-phosphate acyltransferase esterifies an acyl-group to the sn-1 position of sn-glycerol 3-phosphate to form 1-acyl-sn-glycerol 3-phosphate (lysophosphatidic acid or LPA). Third, the enzyme 1-acyl-sn-glycerol-3-phosphate acyltransferase converts LPA into phosphatidic acid (PA or 1,2-diacyl-sn-glycerol 3-phosphate) by esterifying an acyl-group to the sn-2 position of the glycerol backbone. PA is then transferred to the inner mitochondrial membrane to continue cardiolipin synthesis. Fourth, magnesium-dependent phosphatidate cytidylyltransferase catalyzes the conversion of PA into CDP-diacylglycerol. Fifth, CDP-diacylglycerol--glycerol-3-phosphate 3-phosphatidyltransferase synthesizes phosphatidylglycerophosphate (PGP). Sixth, phosphatidylglycerophosphatase and protein-tyrosine phosphatase dephosphorylates PGP to form phosphatidylglycerol (PG). Last, cardiolipin synthase catalyzes the synthesis of cardiolipin by transferring a phosphatidyl group from a second CDP-diacylglycerol to PG. It requires a divalent metal cation cofactor.

## Steps
1. NADH + Dihydroxyacetone phosphate + Hydrogen Ion => NAD + Glycerol 3-phosphate; catalysed by Glycerol-3-phosphate dehydrogenase [NAD(+)], cytoplasmic (Gpd1)
2. Eicosatetraenoyl-CoA + Glycerol 3-phosphate => Coenzyme A + LPA(20:4(8Z,11Z,14Z,17Z)/0:0); catalysed by Glycerol-3-phosphate acyltransferase 1, mitochondrial (Gpam)
3. LPA(20:4(8Z,11Z,14Z,17Z)/0:0) + Meadoyl-CoA => Coenzyme A + PA(20:4(8Z,11Z,14Z,17Z)/20:3(5Z,8Z,11Z)); catalysed by 1-acyl-sn-glycerol-3-phosphate acyltransferase epsilon (Agpat5)
4. Transport: PA(20:4(8Z,11Z,14Z,17Z)/20:3(5Z,8Z,11Z)) [Mitochondrial Outer Membrane] => PA(20:4(8Z,11Z,14Z,17Z)/20:3(5Z,8Z,11Z)) [Mitochondrial Inner Membrane]
5. Cytidine triphosphate + PA(20:4(8Z,11Z,14Z,17Z)/20:3(5Z,8Z,11Z)) => CDP-DG(20:4(8Z,11Z,14Z,17Z)/20:3(5Z,8Z,11Z)) + Pyrophosphate; catalysed by Phosphatidate cytidylyltransferase 2 (Cds2); EC 2.7.7.41
6. CDP-DG(20:4(8Z,11Z,14Z,17Z)/20:3(5Z,8Z,11Z)) + Glycerol 3-phosphate => Cytidine monophosphate + PGP(20:4(8Z,11Z,14Z,17Z)/20:3(5Z,8Z,11Z)); catalysed by CDP-diacylglycerol--glycerol-3-phosphate 3-phosphatidyltransferase, mitochondrial (Pgs1); EC 2.7.8.5
7. PGP(20:4(8Z,11Z,14Z,17Z)/20:3(5Z,8Z,11Z)) + Water => PG(20:4(8Z,11Z,14Z,17Z)/20:3(5Z,8Z,11Z)) + Phosphate; catalysed by Phosphatidylglycerophosphatase and protein-tyrosine phosphatase 1 (Ptpmt1)
8. CDP-DG(18:2(9Z,12Z)/18:2(9Z,12Z)) + PG(20:4(8Z,11Z,14Z,17Z)/20:3(5Z,8Z,11Z)) => Cytidine monophosphate + CL(20:4(8Z,11Z,14Z,17Z)/20:3(5Z,8Z,11Z)/18:2(9Z,12Z)/18:2(9Z,12Z)); catalysed by Cardiolipin synthase (CMP-forming) (Crls1)

## Linked pathways
Glycolysis via Dihydroxyacetone phosphate

## Proteins
Glycerol-3-phosphate acyltransferase 1, mitochondrial (Gpam, Q61586); Phosphatidylglycerophosphatase and protein-tyrosine phosphatase 1 (Ptpmt1, Q66GT5); CDP-diacylglycerol--glycerol-3-phosphate 3-phosphatidyltransferase, mitochondrial (Pgs1, Q8BHF7); Phosphatidate cytidylyltransferase 2 (Cds2, Q99L43); 1-acyl-sn-glycerol-3-phosphate acyltransferase epsilon (Agpat5, Q9D1E8); Cardiolipin synthase (CMP-forming) (Crls1, Q80ZM8); Glycerol-3-phosphate dehydrogenase [NAD(+)], cytoplasmic (Gpd1, P13707)

## Metabolites
CDP-DG(18:2(9Z,12Z)/18:2(9Z,12Z)); CDP-DG(20:4(8Z,11Z,14Z,17Z)/20:3(5Z,8Z,11Z)); CL(20:4(8Z,11Z,14Z,17Z)/20:3(5Z,8Z,11Z)/18:2(9Z,12Z)/18:2(9Z,12Z)); Coenzyme A; Cytidine monophosphate; Cytidine triphosphate; Dihydroxyacetone phosphate; Eicosatetraenoyl-CoA; Glycerol 3-phosphate; Hydrogen Ion; LPA(20:4(8Z,11Z,14Z,17Z)/0:0); Meadoyl-CoA; NAD; NADH; PA(20:4(8Z,11Z,14Z,17Z)/20:3(5Z,8Z,11Z)); PG(20:4(8Z,11Z,14Z,17Z)/20:3(5Z,8Z,11Z)); PGP(20:4(8Z,11Z,14Z,17Z)/20:3(5Z,8Z,11Z)); Phosphate; Pyrophosphate; Water